Sphingolipid metabolism - Sphingobium indicum B90A
KEGG pathway sinb00600
Organism: Sphingobium indicum B90A (Prokaryotes > Bacteria > Alphaproteobacteria > Sphingobium)
Genes are placed on KEGG's reference pathway by orthology. The organism may not use every step.
Class: Metabolism > Lipid metabolism

Reactions:
  Palmitoyl-CoA => 3-Dehydrosphinganine. Palmitoyl-CoA + L-Serine <=> 3-Dehydrosphinganine + CoA + CO2 (R01281, EC 2.3.1.50). Catalysed by serine palmitoyltransferase: SIDU_00975.
  3-Dehydrosphinganine => Oxidized ceramide. 3-Dehydrosphinganine + Acyl-CoA <=> Oxidized ceramide + CoA (R13552, EC 2.3.1.-). Catalysed by bacterial ceramide synthase: SIDU_01500.
  Oxidized ceramide <=> Dihydroceramide (R13564, EC 1.-.-.-). Catalysed by ceramide reductase: SIDU_01200.
  Sulfatide => Galactosylceramide. Sulfatide + H2O <=> Galactosylceramide + Sulfate (R04856, EC 3.1.6.1). Catalysed by arylsulfatase: SIDU_15105.
